Organism: Homo sapiens
Category: Metabolic

## Description
A triglyceride (TG, triacylglycerol, TAG, or triacylglyceride) is an ester derived from glycerol and three fatty acids. Triglycerides are the main constituents of body fat in humans and other animals, as well as vegetable fat. They are also present in the blood to enable the bidirectional transference of adipose fat and blood glucose from the liver, and are a major component of human skin oils. (Wikipedia) De novo biosynthesis of triglycerides is also known as the phosphatidic acid pathway, and it is mainly associated with the liver and adipose tissue. All membrane-localized enzymes are coloured dark green in the image. First, dihydroxyacetone phosphate (or glycerone phosphate) from glycolysis is used by the cytosolic enzyme glycerol-3-phosphate dehydrogenase [NAD(+)] to synthesize sn-glycerol 3-phosphate. Second, the mitochondrial outer membrane enzyme glycerol-3-phosphate acyltransferase esterifies an acyl-group to the sn-1 position of sn-glycerol 3-phosphate to form 1-acyl-sn-glycerol 3-phosphate (lysophosphatidic acid or LPA). The next three steps are localized to the endoplasmic reticulum membrane. The enzyme 1-acyl-sn-glycerol-3-phosphate acyltransferase converts LPA into phosphatidic acid (1,2-diacyl-sn-glycerol 3-phosphate) by esterifying an acyl-group to the sn-2 position of the glycerol backbone. Next, magnesium-dependent phosphatidate phosphatase catalyzes the conversion of phosphatidic acid into diacylglycerol. Last, the enzyme diacylglycerol O-acyltransferase synthesizes triacylglycerol from diacylglycerol and a fatty acyl-CoA.

## Reactions
1. NADH + Dihydroxyacetone phosphate + Hydrogen Ion => NAD + Glycerol 3-phosphate; catalysed by Glycerol-3-phosphate dehydrogenase [NAD(+)], cytoplasmic (GPD1)
2. Anteisopentacosanoyl-CoA + Glycerol 3-phosphate => Coenzyme A + LPA(a-25:0/0:0); catalysed by Glycerol-3-phosphate acyltransferase 1, mitochondrial (GPAM)
3. LPA(a-25:0/0:0) + Heptadecanoyl-CoA => Coenzyme A + PA(a-25:0/17:0); catalysed by 1-acyl-sn-glycerol-3-phosphate acyltransferase alpha (AGPAT1)
4. Water + PA(a-25:0/17:0) => DG(a-25:0/17:0/0:0) + Phosphate; catalysed by Phosphatidate phosphatase LPIN1 (LPIN1)
5. DG(a-25:0/17:0/0:0) + Isoeicosanoyl-CoA => Coenzyme A + TG(a-25:0/17:0/i-20:0); catalysed by Diacylglycerol O-acyltransferase 1 (DGAT1)

## Linked pathways
Glycolysis via Dihydroxyacetone phosphate

## Proteins
Glycerol-3-phosphate acyltransferase 1, mitochondrial (GPAM, Q9HCL2); Glycerol-3-phosphate dehydrogenase [NAD(+)], cytoplasmic (GPD1, P21695); 1-acyl-sn-glycerol-3-phosphate acyltransferase alpha (AGPAT1, Q99943); Diacylglycerol O-acyltransferase 1 (DGAT1, O75907); Phosphatidate phosphatase LPIN1 (LPIN1, Q14693)

## Metabolites
Anteisopentacosanoyl-CoA; Coenzyme A; DG(a-25:0/17:0/0:0); Dihydroxyacetone phosphate; Glycerol 3-phosphate; Heptadecanoyl-CoA; Hydrogen Ion; Isoeicosanoyl-CoA; LPA(a-25:0/0:0); NAD; NADH; PA(a-25:0/17:0); Phosphate; TG(a-25:0/17:0/i-20:0); Water

## References
PMID 18238778, PMID 21873652, PMID 16214399, PMID 8944226, PMID 24549054, PMID 7772607, PMID 14702039, PMID 17974005

Pathway: De Novo Triacylglycerol Biosynthesis TG(a-25:0/17:0/i-20:0) (SMP0038934, PW039838)